One subsystem of Brevibacterium_linens_Metacyc (JunGeng/Microbiota-D3), a genome-scale metabolic model of Brevibacterium linens: 5 reactions and 8 genes.

reaction | equation | compartment | EC | gene rule | PMID
citrate synthase | acetyl-CoA + oxaloacetate + H2O → citrate + CoA + H+ | system | 2.3.3.16, 2.3.3.1 | WP_039210573.1 or WP_062861260.1 | -
citrate hydro-lyase;citrate dehydratase;citrate hydro-lyase (cis-aconitate-forming);aconitase;aconitate hydratase;Cytoplasmic aconitate hydratase | citrate ⇌ cis-aconitate + H2O | system | - | WP_062860973.1 or WP_062861796.1 | -
D-threo-isocitrate hydro-lyase (cis-aconitate-forming);aconitate hydratase;aconitase | cis-aconitate + H2O ⇌ D-threo-isocitrate | system | - | WP_062860973.1 or WP_062861796.1 | -
isocitrate lyase | D-threo-isocitrate ⇌ glyoxylate + succinate | system | 4.1.3.1 | WP_062239585.1 | -
malate synthase;malate synthase G;Malate synthase G GlcB;malate synthase A | acetyl-CoA + glyoxylate + H2O → CoA + (S)-malate + H+ | system | 2.3.3.9 | WP_039206626.1 or WP_062860674.1 or WP_062861226.1 | -

Genes: WP_062239585.1, WP_039210573.1, WP_062861260.1, WP_062860973.1, WP_062861796.1, WP_039206626.1, WP_062860674.1, WP_062861226.1

Subsystem: glyoxylate cycle